Iron uptake and metabolism in an organism or community that the file does not name
Subsystem of GCF_001421965 (apachecolab/GEM-Generation-Pipeline), a genome-scale metabolic model of an organism or community that the file does not name. It holds 10 reactions and 8 genes.
The model file names no subsystems; reactions are grouped by the subsystem or pathway that their identifiers have in BiGG, VMH, KEGG or MetaCyc, so a group may be only a fragment of its pathway.

- Iron(III) chelated carboxymycobactin T (R=8 carbon, final carbon is carboxyl group) [extracellular space] + H+ [periplasm] => Iron(III) chelated carboxymycobactin T (R=8 carbon, final carbon is carboxyl group) [periplasm] + H+ [cytosol]. Carboxymycobactin transport via ton system  extracellular, encoded by WP_055996157.1 and WP_055996160.1.
- ATP [cytosol] + Iron(III) chelated carboxymycobactin T (R=8 carbon, final carbon is carboxyl group) [periplasm] + H2O [cytosol] => ADP [cytosol] + Iron(III) chelated carboxymycobactin T (R=8 carbon, final carbon is carboxyl group) [cytosol] + H+ [cytosol] + Phosphate [cytosol]. Carboxymycobactin transport via ABC system  periplasm, encoded by WP_056000515.1.
- Carboxymycobactin T (R=8 carbon, final carbon is carboxyl group) [cytosol] + H+ [periplasm] => Carboxymycobactin T (R=8 carbon, final carbon is carboxyl group) [periplasm] + H+ [cytosol]. Carboxymycobactin secretion  to periplasm, no gene assigned.
- Carboxymycobactin T (R=8 carbon, final carbon is carboxyl group) [periplasm] + H+ [periplasm] => Carboxymycobactin T (R=8 carbon, final carbon is carboxyl group) [extracellular space] + H+ [cytosol]. Carboxymycobactin secretion  to extracellular, no gene assigned.
- ATP [cytosol] + Fe(III)dicitrate [periplasm] + H2O [cytosol] => ADP [cytosol] + Fe(III)dicitrate [cytosol] + H+ [cytosol] + Phosphate [cytosol]. Iron transport from ferric dicitrate via ABC system  periplasm, encoded by WP_056000515.1.
- 2 Fe(III)dicitrate + Reduced FMN => 4 Citrate + 2 Fe2+ + FMN C17H19N4O9P + 2 H+ in the cytosol. Ferric dicitrate reductase  fmn, encoded by WP_055995931.1.
- Ferrypyoverdine P putida KT2440 specific [extracellular space] + H+ [periplasm] => Ferrypyoverdine P putida KT2440 specific [periplasm] + H+ [cytosol]. Ferrypioverdine  Pputida specific  Ton dependent transport, encoded by (WP_055996157.1 and WP_055996160.1) or (WP_055996157.1 and WP_055996160.1 and WP_056004157.1).
- 2 Ferrypyoverdine P putida KT2440 specific + Reduced pyrroloquinoline-quinone <=> 2 Fe2+ + 2 H+ + Pyrroloquinoline-quinone + 2 Pyoverdine P putida specific in the periplasm. Ferrypyoverdine  dissociation reduction  Pputida specific, no gene assigned.
- ATP [cytosol] + H2O [cytosol] + Pyoverdine P putida specific [periplasm] => ADP [cytosol] + H+ [cytosol] + Phosphate [cytosol] + Pyoverdine P putida specific [extracellular space]. Pyoverdine export system, encoded by WP_055996265.1 and WP_055998028.1 and WP_055998031.1.
- Iron (Fe3+) + Pyoverdine P putida specific <=> Ferrypyoverdine P putida KT2440 specific in the extracellular space. Ferripyoverdine complex formation  P putida KT2440 specific, spontaneous (no gene).